A KEGG organism pathway
Organism: Campylobacter concisus ATCC 33237 (Prokaryotes > Bacteria > Campylobacterota > Campylobacter)
The steps and any description are KEGG's general ones. This genome's genes are matched to them by orthology.

## Reaction sequence 1 (genes listed for only part of it)
(1) Pyruvate => (R)-2-Methylmalate. Reaction R07399. No gene is listed for this step.
(2) (R)-2-Methylmalate <=> 2-Methylmaleate. (R)-2-Methylmalate <=> 2-Methylmaleate + H2O (R03896, EC 4.2.1.35). Catalysed by 3-isopropylmalate/(R)-2-methylmalate dehydratase large subunit: leuC (CCON33237_1676); 3-isopropylmalate/(R)-2-methylmalate dehydratase small subunit: leuD (CCON33237_1251).
(3) 2-Methylmaleate <=> D-erythro-3-Methylmalate. 2-Methylmaleate + H2O <=> D-erythro-3-Methylmalate (R03898, EC 4.2.1.35). Catalysed by 3-isopropylmalate/(R)-2-methylmalate dehydratase large subunit: leuC; 3-isopropylmalate/(R)-2-methylmalate dehydratase small subunit: leuD.
(4) D-erythro-3-Methylmalate <=> 2-Oxobutanoate. 2-Oxobutanoate + CO2 + NADH + H+ <=> D-erythro-3-Methylmalate + NAD+ (R00994, EC 1.1.1.85). Catalysed by 3-isopropylmalate dehydrogenase: leuB (CCON33237_1250).

## Further reactions
- Pyruvate => (S)-2-Acetolactate. (S)-2-Acetolactate + CO2 <=> 2 Pyruvate (R00226, EC 2.2.1.6). Catalysed by acetolactate synthase I/II/III large subunit: ilvI (CCON33237_1017); acetolactate synthase I/III small subunit: ilvH (CCON33237_1016).

This pathway is C5-Branched dibasic acid metabolism - Campylobacter concisus ATCC 33237.
KEGG pathway ccoc00660
Class: Metabolism > Carbohydrate metabolism
